# Nitrotoluene degradation - Sinorhizobium meliloti 1021
KEGG pathway sme00633
Organism: Sinorhizobium meliloti 1021 (Prokaryotes > Bacteria > Alphaproteobacteria > Sinorhizobium)
Derived from the reference map by orthology, which does not show that the pathway is active here.
Class: Metabolism > Xenobiotics biodegradation and metabolism

Reactions
* Trinitrotoluene => 4-Hydroxylamino-2,6-dinitrotoluene. Trinitrotoluene + 2 NADPH + 2 H+ <=> 4-Hydroxylamino-2,6-dinitrotoluene + 2 NADP+ + H2O (R08014, EC 1.-.-.-). Catalysed by N-ethylmaleimide reductase: SMa1604, nerA (SMc01227).
* Trinitrotoluene => 4-Hydroxylamino-2,6-dinitrotoluene. Trinitrotoluene + 2 NADH + 2 H+ <=> 4-Hydroxylamino-2,6-dinitrotoluene + 2 NAD+ + H2O (R08017, EC 1.-.-.-). Catalysed by N-ethylmaleimide reductase: SMa1604, nerA.
* Trinitrotoluene => 2-Hydroxylamino-4,6-dinitrotoluene. Trinitrotoluene + 2 NADH + 2 H+ <=> 2-Hydroxylamino-4,6-dinitrotoluene + 2 NAD+ + H2O (R08042, EC 1.-.-.-). Catalysed by N-ethylmaleimide reductase: SMa1604, nerA.
